Pathway: Fructose and mannose metabolism - Achromobacter xylosoxidans NCTC10807
KEGG pathway axx00051
Organism: Achromobacter xylosoxidans NCTC10807 (Prokaryotes > Bacteria > Betaproteobacteria > Achromobacter)
Projected from a reference pathway through KEGG orthologs, so not all of it need apply to this organism.
Class: Metabolism > Carbohydrate metabolism

GDP-Man biosynthesis, Fru-6P => GDP-Man (module M01000, complete in this genome):
1. D-Fructose 6-phosphate <=> D-Mannose 6-phosphate. D-Mannose 6-phosphate <=> D-Fructose 6-phosphate (R00772, EC 5.3.1.8). Catalysed by mannose-1-phosphate guanylyltransferase / mannose-6-phosphate isomerase: algA (ERS451415_04357).
2. D-Mannose 6-phosphate <=> D-Mannose 1-phosphate (R01818, EC 5.4.2.8). Catalysed by phosphomannomutase / phosphoglucomutase: algC_1 (ERS451415_04352), algC_2 (ERS451415_05389).
3. D-Mannose 1-phosphate => GDP-mannose. GTP + D-Mannose 1-phosphate <=> Diphosphate + GDP-mannose (R00885, EC 2.7.7.13). Catalysed by mannose-1-phosphate guanylyltransferase / mannose-6-phosphate isomerase: algA.

GDP-L-Fuc biosynthesis, GDP-Man => GDP-L-Fuc (module M01016, complete in this genome):
1. GDP-mannose => GDP-4-dehydro-6-deoxy-D-mannose. GDP-mannose <=> GDP-4-dehydro-6-deoxy-D-mannose + H2O (R00888, EC 4.2.1.47). Catalysed by GDPmannose 4,6-dehydratase: gmd (ERS451415_04359).
2. GDP-4-dehydro-6-deoxy-D-mannose => GDP-L-fucose. GDP-L-fucose + NADP+ <=> GDP-4-dehydro-6-deoxy-D-mannose + NADPH + H+ (R05692, EC 1.1.1.271). Catalysed by GDP-L-fucose synthase: fcl (ERS451415_04360).

Further reactions:
* D-Fructose 1,6-bisphosphate => D-Fructose 6-phosphate. D-Fructose 1,6-bisphosphate + H2O <=> D-Fructose 6-phosphate + Orthophosphate (R00762, EC 3.1.3.11). Catalysed by fructose-1,6-bisphosphatase I: fbp (ERS451415_01779).
* D-Fructose 1,6-bisphosphate <=> D-Glyceraldehyde 3-phosphate. D-Fructose 1,6-bisphosphate <=> Glycerone phosphate + D-Glyceraldehyde 3-phosphate (R01068, EC 4.1.2.13). Catalysed by fructose-bisphosphate aldolase, class II: fda (ERS451415_04911).
* D-Glyceraldehyde 3-phosphate <=> Glycerone phosphate (R01015, EC 5.3.1.1). Catalysed by triosephosphate isomerase (TIM): tpiA (ERS451415_01295).
* D-Fructose 1-phosphate <=> Glycerone phosphate + D-Glyceraldehyde (R02568, EC 4.1.2.13). Catalysed by fructose-bisphosphate aldolase, class II: fda.
* D-Mannose => D-Mannose 6-phosphate. Protein N(pi)-phospho-L-histidine + D-Mannose <=> Protein histidine + D-Mannose 6-phosphate (R02630, EC 2.7.1.191). Catalysed by mannose PTS system EIIA component: manX (ERS451415_02070).
* 2,4-Diketo-3-deoxy-L-fuconate => (S)-Lactate. 2,4-Diketo-3-deoxy-L-fuconate + H2O <=> (S)-Lactate + Pyruvate (R10691, EC 3.7.1.26). Catalysed by 2,4-didehydro-3-deoxy-L-rhamnonate hydrolase: ERS451415_04273.
* L-Fuculose 1-phosphate => (S)-Lactaldehyde + Glycerone phosphate. L-Fuculose 1-phosphate <=> Glycerone phosphate + (S)-Lactaldehyde (R02262, EC 4.1.2.17). Catalysed by L-fuculose-phosphate aldolase: fucA_1 (ERS451415_02286), fucA_3 (ERS451415_04146).
* 2-Dehydro-3-deoxy-L-fuconate => 2,4-Diketo-3-deoxy-L-fuconate. 2-Dehydro-3-deoxy-L-fuconate + NAD+ <=> 2,4-Diketo-3-deoxy-L-fuconate + NADH + H+ (R10690, EC 1.1.1.434). Catalysed by 2-dehydro-3-deoxy-L-fuconate 4-dehydrogenase: xecD (ERS451415_04274).

Compounds on the reference map, across all species:
D-Fructose 6-phosphate; D-Fructose; GDP-mannose; Glycerone phosphate; D-Glyceraldehyde 3-phosphate; D-Mannose; (S)-Lactate; L-Sorbose; alpha-D-Glucose; D-Mannose 6-phosphate; GDP-L-fucose; D-Fructose 1,6-bisphosphate; Mannitol; (S)-Lactaldehyde; Mannan; L-Rhamnose; D-Glyceraldehyde; D-Mannose 1-phosphate; D-Mannitol 1-phosphate; beta-D-Fructose 2,6-bisphosphate; D-Sorbitol; L-Rhamnulose; GDP-D-mannuronate; L-Fucose; D-Fructose 1-phosphate; Sorbitol 6-phosphate; L-Fuculose 1-phosphate; L-Rhamnulose 1-phosphate; GDP-4-dehydro-6-deoxy-D-mannose; Fructan; D-Allose; L-Fuconate; L-Fuculose; (Alginate)n; L-Rhamnonate; L-Rhamnofuranose; 1,4-beta-D-Mannan; Sorbose 1-phosphate; D-Allose 6-phosphate; GDP-6-deoxy-D-talose; L-Fucose 1-phosphate; L-Rhamnono-1,4-lactone; GDP-6-deoxy-D-mannose; beta-D-Fructose 2-phosphate; 2-Dehydro-3-deoxy-L-fuconate; 2-Dehydro-3-deoxy-L-rhamnonate; (beta-D-Mannuronate)n; Oligouronide with 4-deoxy-alpha-L-erythro-hex-4-enopyranuronosyl group; ADP-mannose; 2-(alpha-D-Mannosyl)-3-phosphoglycerate; 2-O-(alpha-D-Mannosyl)-D-glycerate; L-Fucono-1,5-lactone; D-Allulose 6-phosphate; 2,4-Diketo-3-deoxy-L-fuconate; beta-L-Fucopyranose

Modules complete in this genome:
* GDP-L-Fuc biosynthesis, GDP-Man => GDP-L-Fuc (M01016)
* GDP-Man biosynthesis, Fru-6P => GDP-Man (M01000)

Related pathways:
* Glycolysis / Gluconeogenesis; Galactose metabolism; Ascorbate and aldarate metabolism; Amino sugar and nucleotide sugar metabolism; Pyruvate metabolism
